Pathway: Steroid biosynthesis - Burkholderia vietnamiensis LMG 10929
KEGG pathway bve00100
Organism: Burkholderia vietnamiensis LMG 10929 (Prokaryotes > Bacteria > Betaproteobacteria > Burkholderia)
The steps and any description are KEGG's general ones. This genome's genes are matched to them by orthology.
Class: Metabolism > Lipid metabolism

[Reactions]
trans,trans-Farnesyl diphosphate => Presqualene diphosphate. 2 trans,trans-Farnesyl diphosphate <=> Diphosphate + Presqualene diphosphate (R00702, EC 2.5.1.21). Catalysed by farnesyl-diphosphate farnesyltransferase: AK36_4090.
Presqualene diphosphate => Squalene. Presqualene diphosphate + NADPH + H+ <=> Diphosphate + Squalene + NADP+ (R02872, EC 2.5.1.21). Catalysed by farnesyl-diphosphate farnesyltransferase: AK36_4090.
